Porphyrin metabolism - Alteromonas sp. I4
KEGG pathway alto00860
Organism: Alteromonas sp. I4 (Prokaryotes > Bacteria > other Gammaproteobacteria > Alteromonas)
Projected from a reference pathway through KEGG orthologs, so not all of it need apply to this organism.
Only part of this genome's gene assignments is listed here.
Class: Metabolism > Metabolism of cofactors and vitamins

[Heme biosynthesis, plants and bacteria, glutamate => heme (module M00121, complete in this genome)]
Step 1: L-Glutamate => L-Glutamyl-tRNA(Glu). tRNA(Glu) + L-Glutamate + ATP <=> L-Glutamyl-tRNA(Glu) + Diphosphate + AMP (R05578, EC 6.1.1.17). Catalysed by glutamyl-tRNA synthetase: gltX (AltI4_14080).
Step 2: L-Glutamyl-tRNA(Glu) => (S)-4-Amino-5-oxopentanoate. L-Glutamyl-tRNA(Glu) + NADPH + H+ <=> (S)-4-Amino-5-oxopentanoate + tRNA(Glu) + NADP+ (R04109, EC 1.2.1.70). Catalysed by glutamyl-tRNA reductase: hemA (AltI4_15520).
Step 3: (S)-4-Amino-5-oxopentanoate => 5-Aminolevulinate. 5-Aminolevulinate <=> (S)-4-Amino-5-oxopentanoate (R02272, EC 5.4.3.8). Catalysed by glutamate-1-semialdehyde 2,1-aminomutase: hemL (AltI4_03300).
Step 4: 5-Aminolevulinate => Porphobilinogen. Reaction R00036.
Step 5: Porphobilinogen => Hydroxymethylbilane. 4 Porphobilinogen + H2O <=> Hydroxymethylbilane + 4 Ammonia (R00084, EC 2.5.1.61). Catalysed by hydroxymethylbilane synthase: hemC (AltI4_01840).
Step 6: Hydroxymethylbilane => Uroporphyrinogen III. Reaction R03165.
Step 7: Uroporphyrinogen III => Coproporphyrinogen III. Uroporphyrinogen III <=> Coproporphyrinogen III + 4 CO2 (R03197, EC 4.1.1.37). Catalysed by uroporphyrinogen decarboxylase: hemE (AltI4_37380).
Step 8: Coproporphyrinogen III => Protoporphyrinogen IX. Coproporphyrinogen III + Oxygen <=> Protoporphyrinogen IX + 2 CO2 + 2 H2O (R03220, EC 1.3.3.3). Catalysed by coproporphyrinogen III oxidase: hemF (AltI4_00340).
Step 9: Protoporphyrinogen IX => Protoporphyrin. Reaction R03222 or R09489 or R12605.
Step 10: Protoporphyrin => Heme. Protoporphyrin + Fe2+ <=> Heme + 2 H+ (R00310, EC 4.98.1.1). Catalysed by protoporphyrin/coproporphyrin ferrochelatase: hemH2 (AltI4_37260).

[Further reactions]
  Uroporphyrinogen III => Precorrin 2. 2 S-Adenosyl-L-methionine + Uroporphyrinogen III <=> 2 S-Adenosyl-L-homocysteine + Precorrin 2 (R03194, EC 2.1.1.107). Catalysed by uroporphyrin-III C-methyltransferase: AltI4_01820.
  Coproporphyrin III => Fe-coproporphyrin III. Fe-coproporphyrin III + 2 H+ <=> Coproporphyrin III + Fe2+ (R11329, EC 4.99.1.9). Catalysed by protoporphyrin/coproporphyrin ferrochelatase: hemH2.
  Uroporphyrinogen I => Coproporphyrinogen I. Uroporphyrinogen I <=> Coproporphyrinogen I + 4 CO2 (R04972, EC 4.1.1.37). Catalysed by uroporphyrinogen decarboxylase: hemE.
  Fe2+ => Fe3+. Oxygen + 4 Fe2+ + 4 H+ <=> 4 Fe3+ + 2 H2O (R00078, EC 1.16.3.1). Catalysed by bacterioferritin: brf2 (AltI4_22170), brf1 (AltI4_22180).
  Heme => Heme O. Heme + H2O + trans,trans-Farnesyl diphosphate <=> Heme O + Diphosphate (R07411, EC 2.5.1.141). Catalysed by heme o synthase: cyoE (AltI4_43310).
  Heme O => Heme A. Heme O + H2O + 2 Acceptor <=> Heme A + 2 Reduced acceptor (R07412, EC 1.17.99.9). Catalysed by heme a synthase: ctaA (AltI4_43320).

[Modules complete in this genome]
  Heme biosynthesis, plants and bacteria, glutamate => heme (M00121)
